Chlorocyclohexane and chlorobenzene degradation in Alteromonas macleodii ATCC 27126
Subsystem of Path2Models BMID000000142346, a genome-scale metabolic model of Alteromonas macleodii ATCC 27126. It holds 5 reactions and 3 genes.
The model assigns no subsystems; reactions are grouped by the KEGG pathway of their KEGG reaction, so a group may be only a fragment of its pathway. Arrows are two-way because the pipeline did not curate directions.

1. 1,3,4,6-tetrachloro-1,4-cyclohexadiene chlorohydrolase (MNXR12857_i), EC 3.8.1.5
   H2O + (3R,6R)-1,3,4,6-tetrachlorocyclohexa-1,4-diene <=> H(+) + 2,4,5-trichlorocyclohexa-2,5-dien-1-ol + Cl(-)  (intracellular)
   Genes: MASE_07990
   KEGG R05369

2. R05370 (MNXR16047_i), EC 3.8.1.5
   H2O + 2,4,5-trichlorocyclohexa-2,5-dien-1-ol <=> H(+) + Cl(-) + 2,5-dichloro-2,5-cyclohexadiene-1,4-diol  (intracellular)
   Genes: MASE_07990
   KEGG R05370

3. Chloroacetic acid halidohydrolase (MNXR9912_i), EC 3.8.1.10, 3.8.1.2, 3.8.1.3, 3.8.1.9
   H(+) + glycolate + Cl(-) <=> chloroacetate + H2O  (intracellular)
   Genes: MASE_01255 or MASE_07845
   KEGG R05287

4. beta-hexachlorocyclohexane halidohydrolase (MNXR12293_i), EC 3.8.1.5
   H2O + beta-hexachlorocyclohexane <=> H(+) + Cl(-) + beta-2,3,4,5,6-Pentachlorocyclohexanol  (intracellular)
   Genes: MASE_07990
   KEGG R07669

5. beta-2,3,4,5,6-Pentachlorocyclohexanol halidohydrolase (MNXR12865_i), EC 3.8.1.5
   H2O + beta-2,3,4,5,6-Pentachlorocyclohexanol <=> H(+) + Cl(-) + beta-2,3,5,6-Tetrachloro-1,4-cyclohexanediol  (intracellular)
   Genes: MASE_07990
   KEGG R07670

Genes: MASE_07990, MASE_01255, MASE_07845